# Phenylalanine metabolism - Leptospirillum ferriphilum YSK
KEGG pathway lfp00360
Organism: Leptospirillum ferriphilum YSK (Prokaryotes > Bacteria > Nitrospirota > Leptospirillum)
The steps and any description are KEGG's general ones. This genome's genes are matched to them by orthology.
Class: Metabolism > Amino acid metabolism

[Reactions]
- Phenylpyruvate <=> L-Phenylalanine. L-Phenylalanine + 2-Oxoglutarate <=> Phenylpyruvate + L-Glutamate (R00694, EC 2.6.1.1, 2.6.1.9). Catalysed by aspartate aminotransferase: Y981_06145; histidinol-phosphate aminotransferase: Y981_11580.
